Aminobenzoate degradation in Escherichia coli 99 0815
Subsystem of AGORA2 Escherichia coli 99 0815, a genome-scale metabolic model of Escherichia coli 99 0815, version 2.01. It holds 4 reactions and 8 genes.

1. 4 hydroxybenzoate carboxy lyase phenol forming (4HBZCL)
   4-hydroxybenzoate + H+ ⇌ CO2 + Phenol  (cytosol)
   Genes: WP_001685947.1 or BC13_RS01710
   MetaNetX MNXR7063

2. 4-Nitrophenyl phosphate phosphohydrolase (4NTPPH2), EC 3.1.3.1, 3.1.3.2, 3.1.3.41
   4-nitrophenyl phosphate(2-) + H2O → H+ + phosphate + 4-Hydroxynitrobenzene, p-Nitrophenol  (cytosol)
   Genes: (BC13_RS21680 or WP_001685351.1) or (WP_000985542.1 or WP_000114286.1)
   MetaNetX MNXR6332

3. ATP:anthranilate N-adenylyltransferase (AAT)
   anthranilate + ATP ⇌ N-Adenylylanthranilate + Diphosphate  (cytosol)
   Genes: BC13_RS22825

4. Acylamide aminohydrolase (BZAMAH), EC 3.5.1.4
   Benzamide + H2O → benzoate + Ammonium  (cytosol)
   Genes: BC13_RS22435
   MetaNetX MNXR93869